One subsystem of SRR9222249.asm1 (Gibbons-Lab/2021_microbiome_course_data), a genome-scale metabolic model of an organism or community that the file does not name: 11 reactions and 9 genes.
The model file names no subsystems; reactions are grouped by the subsystem or pathway that their identifiers have in BiGG, VMH, KEGG or MetaCyc, so a group may be only a fragment of its pathway.

1. L-arginine transport via ABC system, EC 3.6.3.21
   L-Arginine [extracellular space] + ATP [cytosol] + H2O [cytosol] -> ADP [cytosol] + L-Arginine [cytosol] + H+ [cytosol] + Phosphate [cytosol]
   Genes: k141_22_124 or k141_22_179 or k141_44_77 or k141_58_232 or k141_60_14

2. L-asparagine transport via ABC system
   L-Asparagine [extracellular space] + ATP [cytosol] + H2O [cytosol] -> ADP [cytosol] + L-Asparagine [cytosol] + H+ [cytosol] + Phosphate [cytosol]
   Genes: k141_22_124 or k141_22_179 or k141_58_232

3. Glycine transport via ABC system
   ATP [cytosol] + Glycine [extracellular space] + H2O [cytosol] -> ADP [cytosol] + Glycine [cytosol] + H+ [cytosol] + Phosphate [cytosol]
   Genes: k141_22_124 or k141_22_179 or k141_58_232

4. L-lysine transport via ABC system, EC 3.6.3.21
   ATP [cytosol] + H2O [cytosol] + L-Lysine [extracellular space] -> ADP [cytosol] + H+ [cytosol] + L-Lysine [cytosol] + Phosphate [cytosol]
   Genes: k141_22_124 or k141_22_179 or k141_58_232

5. NAabc
   ATP [cytosol] + H2O [cytosol] + Sodium [extracellular space] -> ADP [cytosol] + H+ [cytosol] + Sodium [cytosol] + Phosphate [cytosol]
   Genes: k141_98_27

6. NO3abc
   ATP [cytosol] + H2O [cytosol] + Nitrate [extracellular space] -> ADP [cytosol] + H+ [cytosol] + Nitrate [cytosol] + Phosphate [cytosol]
   Genes: k141_67_24 or k141_71_12

7. PHEabc
   ATP [cytosol] + H2O [cytosol] + L-Phenylalanine [extracellular space] -> ADP [cytosol] + H+ [cytosol] + L-Phenylalanine [cytosol] + Phosphate [cytosol]
   Genes: k141_22_124 or k141_22_179 or k141_58_232

8. L-serine transport via ABC system
   ATP [cytosol] + H2O [cytosol] + L-Serine [extracellular space] -> ADP [cytosol] + H+ [cytosol] + Phosphate [cytosol] + L-Serine [cytosol]
   Genes: k141_22_124 or k141_22_179 or k141_58_232

9. L-threonine transport via ABC system
   ATP [cytosol] + H2O [cytosol] + L-Threonine [extracellular space] -> ADP [cytosol] + H+ [cytosol] + Phosphate [cytosol] + L-Threonine [cytosol]
   Genes: k141_22_124 or k141_22_179 or k141_58_229 or k141_58_232

10. TRPabc
   ATP [cytosol] + H2O [cytosol] + L-Tryptophan [extracellular space] -> ADP [cytosol] + H+ [cytosol] + Phosphate [cytosol] + L-Tryptophan [cytosol]
   Genes: k141_22_124 or k141_22_179 or k141_58_232

11. TYRabc
   ATP [cytosol] + H2O [cytosol] + L-Tyrosine [extracellular space] -> ADP [cytosol] + H+ [cytosol] + Phosphate [cytosol] + L-Tyrosine [cytosol]
   Genes: k141_22_124 or k141_22_179 or k141_58_232

Subsystem: ATP-driven transport